A KEGG organism pathway
Organism: Companilactobacillus pabuli (Prokaryotes > Bacteria > Bacilli > Companilactobacillus)
Genes are placed on KEGG's reference pathway by orthology. The organism may not use every step.

Reaction sequence 1
1) D-Fructose 6-phosphate => D-Glucosamine 6-phosphate. L-Glutamine + D-Fructose 6-phosphate <=> L-Glutamate + D-Glucosamine 6-phosphate (R00768, EC 2.6.1.16). Catalysed by glutamine---fructose-6-phosphate transaminase (isomerizing): glmS (G6534_02810).
2) D-Glucosamine 6-phosphate => alpha-D-Glucosamine 1-phosphate. alpha-D-Glucosamine 1-phosphate <=> D-Glucosamine 6-phosphate (R02060, EC 5.4.2.10). Catalysed by phosphoglucosamine mutase: G6534_02805.
3) alpha-D-Glucosamine 1-phosphate => N-Acetyl-alpha-D-glucosamine 1-phosphate. Acetyl-CoA + alpha-D-Glucosamine 1-phosphate <=> CoA + N-Acetyl-alpha-D-glucosamine 1-phosphate (R05332, EC 2.3.1.157). Catalysed by bifunctional UDP-N-acetylglucosamine pyrophosphorylase / glucosamine-1-phosphate N-acetyltransferase: glmU (G6534_08645).
4) N-Acetyl-alpha-D-glucosamine 1-phosphate => UDP-N-acetyl-alpha-D-glucosamine. UTP + N-Acetyl-alpha-D-glucosamine 1-phosphate <=> Diphosphate + UDP-N-acetyl-alpha-D-glucosamine (R00416, EC 2.7.7.23). Catalysed by bifunctional UDP-N-acetylglucosamine pyrophosphorylase / glucosamine-1-phosphate N-acetyltransferase: glmU.
5) UDP-N-acetyl-alpha-D-glucosamine => UDP-N-acetyl-3-(1-carboxyvinyl)-D-glucosamine. Phosphoenolpyruvate + UDP-N-acetyl-alpha-D-glucosamine <=> UDP-N-acetyl-3-(1-carboxyvinyl)-D-glucosamine + Orthophosphate (R00660, EC 2.5.1.7). Catalysed by UDP-N-acetylglucosamine 1-carboxyvinyltransferase: murA (G6534_03765), G6534_08600.
6) UDP-N-acetyl-3-(1-carboxyvinyl)-D-glucosamine => UDP-N-acetylmuramate. UDP-N-acetylmuramate + NAD+ <=> UDP-N-acetyl-3-(1-carboxyvinyl)-D-glucosamine + NADH + H+ (R03191, EC 1.3.1.98). Catalysed by UDP-N-acetylmuramate dehydrogenase: murB (G6534_02785). Alternatively: UDP-N-acetylmuramate + NADP+ <=> UDP-N-acetyl-3-(1-carboxyvinyl)-D-glucosamine + NADPH + H+ (R03192, EC 1.3.1.98). Catalysed by UDP-N-acetylmuramate dehydrogenase: murB.

Reaction sequence 2
1) alpha-D-Glucose => alpha-D-Glucose 6-phosphate. ATP + alpha-D-Glucose <=> ADP + alpha-D-Glucose 6-phosphate (R01786, EC 2.7.1.2). Catalysed by glucokinase: G6534_06835.
2) alpha-D-Glucose 6-phosphate => D-Glucose 1-phosphate. D-Glucose 1-phosphate <=> alpha-D-Glucose 6-phosphate (R00959, EC 5.4.2.2). Catalysed by phosphoglucomutase: G6534_02365.
3) D-Glucose 1-phosphate => UDP-glucose. UTP + D-Glucose 1-phosphate <=> Diphosphate + UDP-glucose (R00289, EC 2.7.7.9). Catalysed by UTP--glucose-1-phosphate uridylyltransferase: galU (G6534_01675).

Reaction sequence 3
1) alpha-D-Galactose => alpha-D-Galactose 1-phosphate. ATP + alpha-D-Galactose <=> ADP + alpha-D-Galactose 1-phosphate (R01092, EC 2.7.1.6). Catalysed by galactokinase: G6534_01740.
2) alpha-D-Galactose 1-phosphate => UDP-alpha-D-galactose. UDP-glucose + alpha-D-Galactose 1-phosphate <=> D-Glucose 1-phosphate + UDP-alpha-D-galactose (R00955, EC 2.7.7.12). Catalysed by UDPglucose--hexose-1-phosphate uridylyltransferase: G6534_01735.

Further reactions
* D-Fructose 6-phosphate <=> D-Mannose 6-phosphate. D-Mannose 6-phosphate <=> D-Fructose 6-phosphate (R00772, EC 5.3.1.8). Catalysed by mannose-6-phosphate isomerase: manA (G6534_07705).
* UDP-N-acetyl-alpha-D-glucosamine <=> UDP-N-acetyl-D-mannosamine (R00420, EC 5.1.3.14). Catalysed by UDP-N-acetylglucosamine 2-epimerase (non-hydrolysing): wecB (G6534_01650).
* UDP-glucose <=> UDP-alpha-D-galactose (R00291, EC 5.1.3.2). Catalysed by UDP-glucose 4-epimerase: galE (G6534_06325).
* alpha-D-Glucose 6-phosphate <=> D-Fructose 6-phosphate (R13199, EC 5.3.1.9). Catalysed by glucose-6-phosphate isomerase: G6534_03125.
* D-Fructose => D-Fructose 6-phosphate. ATP + D-Fructose <=> ADP + D-Fructose 6-phosphate (R00760, EC 2.7.1.4). Catalysed by fructokinase: G6534_10350.

Name of this pathway: Biosynthesis of nucleotide sugars - Companilactobacillus pabuli
KEGG pathway cpab01250
Class: Pathway map

Modules complete in this genome
* UDP-Glc biosynthesis, Glc => UDP-Glc (M00549)
* UDP-Gal biosynthesis, Gal => UDP-Gal (M00554)
* UDP-GlcNAc biosynthesis, prokaryotes, Fru-6P => UDP-GlcNAc (M00909)
* UDP-MurNAc biosynthesis, Fru-6P => UDP-MurNAc (M00995)
